KBase model GCF_001307195.1: genome-scale metabolic model of Acinetobacter equi

The model has 1148 reactions, 1055 metabolites and 704 genes. Metabolites by compartment: cytosol 965, extracellular space 90.
The model file names no subsystems; reactions are grouped by the subsystem or pathway that their identifiers have in BiGG, VMH, KEGG or MetaCyc, so a group may be only a fragment of its pathway.

Subsystems (reactions, genes):
- Reactions with no subsystem: 206, 178
- Glycerophospholipid metabolism: 103, 18
- Exchange and demand reactions: 92, 0
- Transport: 64, 48
- Purine metabolism: 49, 45
- Pyrimidine metabolism: 31, 32
- Fatty acid biosynthesis: 28, 22
- Arginine and proline metabolism: 25, 19
- Porphyrin and chlorophyll metabolism: 21, 13
- Phenylalanine, tyrosine and tryptophan biosynthesis: 19, 17
- Glycine, serine and threonine metabolism: 19, 20
- Fatty acid elongation: 18, 13
- Lipopolysaccharide biosynthesis: 18, 14
- Transport, Inner Membrane: 18, 21
- Glycolysis / Gluconeogenesis: 17, 19
- Folate biosynthesis: 15, 10
- Histidine metabolism: 15, 15
- Cysteine and methionine metabolism: 14, 16
- Phenylalanine metabolism: 14, 15
- Alanine, aspartate and glutamate metabolism: 14, 17
- Ubiquinone and other terpenoid-quinone biosynthesis: 14, 11
- Inorganic Ion Transport and Metabolism: 13, 19
- Nicotinate and nicotinamide metabolism: 13, 12
- Terpenoid backbone biosynthesis: 12, 7
- Glyoxylate and dicarboxylate metabolism: 12, 11
- Pyruvate metabolism: 11, 11
- Citrate cycle (TCA cycle): 11, 10
- Pantothenate and CoA biosynthesis: 11, 8
- Propanoate metabolism: 10, 7
- Lipopolysaccharide Biosynthesis / Recycling: 10, 0
- Oxidative Phosphorylation: 9, 20
- Vitamin B6 metabolism: 9, 7
- Valine, leucine and isoleucine degradation: 9, 12
- Riboflavin metabolism: 9, 7
- Lysine biosynthesis: 9, 6
- Amino sugar and nucleotide sugar metabolism: 9, 9
- Valine, leucine and isoleucine biosynthesis: 8, 6
- Benzoate degradation: 8, 10
- Pentose phosphate pathway: 8, 6
- Peptidoglycan biosynthesis: 7, 4
- Thiamine metabolism: 7, 6
- One carbon pool by folate: 7, 4
- Fatty Acid Degradation: 6, 14
- Cofactor and Prosthetic Group Biosynthesis: 5, 5
- Transport, extracellular: 5, 6
- Streptomycin biosynthesis: 5, 2
- Glutathione metabolism: 4, 8
- Sulfur metabolism: 4, 3
- beta-Alanine metabolism: 4, 8
- Transport, Vacuolar: 3, 3
- Lysine degradation: 3, 7
- Nitrogen metabolism: 3, 4
- Citric Acid Cycle: 3, 5
- D-Glutamine and D-glutamate metabolism: 3, 3
- Naphthalene degradation: 3, 1
- Biotin metabolism: 3, 3
- Glycerolipid metabolism: 3, 5
- Cysteine Metabolism: 2, 3
- Taurine and hypotaurine metabolism: 2, 2
- Inositol phosphate metabolism: 2, 1
- Methane metabolism: 2, 2
- catechol degradation to beta-ketoadipate: 2, 2
- Carbon fixation in photosynthetic organisms: 2, 2
- Aminobenzoate degradation: 2, 1
- Pentose and glucuronate interconversions: 2, 2
- superpathway of chorismate metabolism: 2, 1
- Fructose and mannose metabolism: 2, 2
- adenosylcobalamin biosynthesis II (aerobic): 2, 1
- D-Alanine metabolism: 2, 1
- Ascorbate and aldarate metabolism: 2, 1
- long-chain fatty acid activation: 2, 4
- Valine, leucine, and isoleucine metabolism: 2, 7
- Lipid A-core biosynthesis (E. coli K-12): 2, 0
- Biosynthesis of siderophore group nonribosomal peptides: 1, 1
- superpathway of (Kdo)2-lipid A biosynthesis: 1, 1
- (aminomethyl)phosphonate degradation: 1, 1
- Polycyclic aromatic hydrocarbon degradation: 1, 1
- Purine and Pyrimidine Biosynthesis: 1, 1
- Phosphonate and phosphinate metabolism: 1, 1
- Butirosin and neomycin biosynthesis: 1, 1
- superpathway of phospholipid biosynthesis I (bacteria): 1, 2
- Peptidoglycan Metabolism: 1, 1
- superoxide radicals degradation: 1, 3
- choline-O-sulfate degradation: 1, 1
- TCA cycle VII (acetate-producers): 1, 1
- Galactose metabolism: 1, 2
- Dioxin degradation: 1, 1
- Oxidoreduction of electron transfer metabolites: 1, 13
- rubber biosynthesis: 1, 1
- Alanine and Aspartate Metabolism: 1, 3
- Lipids: 1, 1
- ATP biosynthesis: 1, 6
- Butanoate metabolism: 1, 4
- superpathway of methylglyoxal degradation: 1, 1
- aerobic respiration I (cytochrome c): 1, 4
- pyruvate fermentation to hexanol (engineered): 1, 1
- pyruvate to cytochrome bo oxidase electron transfer: 1, 1
- L-valine degradation I: 1, 1
- Carbon fixation pathways in prokaryotes: 1, 4
- superpathway of cytosolic glycolysis (plants), pyruvate dehydrogenase and TCA cycle: 1, 3
- Channel-type facilitator: 1, 2
- Styrene degradation: 1, 1
- Nucleotide Metabolism: 1, 1
- arsenic detoxification (mammals): 1, 1
- superpathway of histidine, purine, and pyrimidine biosynthesis: 1, 1
- Transport, Outer Membrane Porin: 1, 1
- Tryptophan metabolism: 1, 1
- Respiration: 1, 2
- superpathway of purine nucleotides de novo biosynthesis II: 1, 1
- Fatty acid activation: 1, 4
- L-lysine biosynthesis I: 1, 0
- L-leucine degradation I: 1, 0
- Teichoic acid biosynthesis: 1, 0
- Threonine and Lysine Metabolism: 1, 0
- Biosynthesis of vancomycin group antibiotics: 1, 0
- Fatty acid synthesis: 1, 0

Biomass reaction GramNegativeBiomass auto biomass: 35.5403 H2O + 40.1102 ATP + 0.00309647 NAD + 0.00309647 NADP + 0.00309647 CoA + 0.00309647 FAD + 0.00309647 Pyridoxal phosphate + 0.00309647 S-Adenosyl-L-methionine + 0.219088 L-Glutamate + 0.00309647 Heme + 0.00309647 Mn2+ + 0.50987 Glycine + 0.00309647 Zn2+ + 0.427934 L-Alanine + 0.135407 GTP + 0.285438 L-Lysine + 0.200831 L-Aspartate + 0.00309647 GSH + 0.00309647 Sulfate + 0.246697 L-Arginine + 0.0841036 CTP + 0.219088 L-Glutamine + 0.179456 L-Serine + 0.00309647 TPP + 0.00309647 Cu2+ + 0.127801 L-Methionine + 0.0908319 UTP + 0.00309647 Ca2+ + 0.0472019 L-Tryptophan + 0.154519 L-Phenylalanine + 0.120677 L-Tyrosine + 0.0761465 L-Cysteine + 0.00309647 Tetrahydrofolate + 0.00309647 Cl- + 0.375389 L-Leucine + 0.0208622 dATP + 0.00309647 Putrescine + 0.0792636 L-Histidine + 0.184355 L-Proline + 0.200831 L-Asparagine + 0.00309647 Co2+ + 0.352233 L-Valine + 0.211073 L-Threonine + 0.00309647 Calomide + 0.00309647 10-Formyltetrahydrofolate + 0.00309647 K+ + 0.00309647 Riboflavin + 0.0111842 dGTP + 0.00309647 Mg + 0.00309647 Spermidine + 0.241799 L-Isoleucine + 0.00309647 5-Methyltetrahydrofolate + 0.0111842 dCTP + 0.0208622 TTP + 0.00309647 Siroheme + 0.0250106 Bactoprenyl diphosphate + 0.00309647 Fe2+ + 0.00309647 fe3 + 0.00309647 ACP + 0.00309647 2-Demethylmenaquinone 8 + 0.0250106 core oligosaccharide lipid A + 0.00309647 Menaquinone 8 + 0.010648 phosphatidylethanolamine dioctadecanoyl + 0.010648 Phosphatidylglycerol dioctadecanoyl + 0.00309647 Ubiquinone-8 + 0.0250106 Peptidoglycan polymer (n subunits) + 0.010648 Diisoheptadecanoylphosphatidylethanolamine + 0.010648 Dianteisoheptadecanoylphosphatidylethanolamine + 0.010648 Diisoheptadecanoylphosphatidylglycerol + 0.010648 Dianteisoheptadecanoylphosphatidylglycerol + 0.010648 Stearoylcardiolipin (B. subtilis) + 0.010648 Isoheptadecanoylcardiolipin (B. subtilis) + 0.010648 Anteisoheptadecanoylcardiolipin (B. subtilis) + Protein biosynthesis + DNA replication + RNA transcription => 40 ADP + 39.9969 Phosphate + 0.484611 PPi + 40 H+ + 0.00309647 Dimethylbenzimidazole + 0.00309647 Cobinamide + Biomass + 0.00309647 apo-ACP + 0.0250106 Peptidoglycan polymer (n-1 subunits)